A KEGG organism pathway
Organism: Telluria mixta (Prokaryotes > Bacteria > Betaproteobacteria > Telluria) (part 10 of 10)
Derived from the reference map by orthology, which does not show that the pathway is active here.

## Further reactions
  (3R)-3-Hydroxyacyl-[acyl-carrier protein] <=> trans-2,3-Dehydroacyl-[acyl-carrier protein]. (3R)-3-Hydroxyacyl-[acyl-carrier protein] <=> trans-2,3-Dehydroacyl-[acyl-carrier protein] + H2O (R10208, EC 4.2.1.59). Catalysed by 3-hydroxyacyl-[acyl-carrier-protein] dehydratase: fabZ.
  UDP-N-acetylmuramoyl-L-alanine <=> UDP-N-acetylmuramoyl-L-alanyl-D-glutamate. ATP + UDP-N-acetylmuramoyl-L-alanine + D-Glutamate <=> ADP + Orthophosphate + UDP-N-acetylmuramoyl-L-alanyl-D-glutamate (R02783, EC 6.3.2.9). Catalysed by UDP-N-acetylmuramoylalanine--D-glutamate ligase: murD (P0M04_03395).
  UDP-N-acetylmuramoyl-L-alanyl-gamma-D-glutamyl-L-lysine <=> UDPMurNAc(oyl-L-Ala-D-gamma-Glu-L-Lys-D-Ala-D-Ala). ATP + UDP-N-acetylmuramoyl-L-alanyl-gamma-D-glutamyl-L-lysine + D-Alanyl-D-alanine <=> ADP + Orthophosphate + UDPMurNAc(oyl-L-Ala-D-gamma-Glu-L-Lys-D-Ala-D-Ala) (R04573, EC 6.3.2.10). Catalysed by UDP-N-acetylmuramoyl-tripeptide--D-alanyl-D-alanine ligase: murF.
  UDPMurNAc(oyl-L-Ala-D-gamma-Glu-L-Lys-D-Ala-D-Ala) <=> MurAc(oyl-L-Ala-D-gamma-Glu-L-Lys-D-Ala-D-Ala)-diphospho-undecaprenol. UDPMurNAc(oyl-L-Ala-D-gamma-Glu-L-Lys-D-Ala-D-Ala) + di-trans,poly-cis-Undecaprenyl phosphate <=> UMP + MurAc(oyl-L-Ala-D-gamma-Glu-L-Lys-D-Ala-D-Ala)-diphospho-undecaprenol (R05629, EC 2.7.8.13). Catalysed by phospho-N-acetylmuramoyl-pentapeptide-transferase: mraY.
  MurAc(oyl-L-Ala-D-gamma-Glu-L-Lys-D-Ala-D-Ala)-diphospho-undecaprenol <=> Undecaprenyl-diphospho-N-acetylmuramoyl-(N-acetylglucosamine)-L-alanyl-gamma-D-glutamyl-L-lysyl-D-alanyl-D-alanine. MurAc(oyl-L-Ala-D-gamma-Glu-L-Lys-D-Ala-D-Ala)-diphospho-undecaprenol + UDP-N-acetyl-alpha-D-glucosamine <=> Undecaprenyl-diphospho-N-acetylmuramoyl-(N-acetylglucosamine)-L-alanyl-gamma-D-glutamyl-L-lysyl-D-alanyl-D-alanine + UDP (R05662, EC 2.4.1.227). Catalysed by UDP-N-acetylglucosamine--N-acetylmuramyl-(pentapeptide) pyrophosphoryl-undecaprenol N-acetylglucosamine transferase: murG.
  XTP <=> Xanthosine 5'-phosphate. XTP + H2O <=> Xanthosine 5'-phosphate + Diphosphate (R02720, EC 3.6.1.66). Catalysed by XTP/dITP diphosphohydrolase: rdgB.
  5-Hydroxyindoleacetaldehyde <=> Serotonin. Serotonin + H2O + Oxygen <=> 5-Hydroxyindoleacetaldehyde + Ammonia + Hydrogen peroxide (R02908, EC 1.4.3.4). Catalysed by monoamine oxidase: P0M04_22085, P0M04_22090, P0M04_22095.
  Pantetheine <=> Pantetheine 4'-phosphate. ATP + Pantetheine <=> ADP + Pantetheine 4'-phosphate (R02971, EC 2.7.1.33). Catalysed by type III pantothenate kinase: P0M04_04580.
  UDP-N-acetylmuramoyl-L-alanine <=> UDP-N-acetylmuramate. ATP + UDP-N-acetylmuramate + L-Alanine <=> ADP + Orthophosphate + UDP-N-acetylmuramoyl-L-alanine (R03193, EC 6.3.2.8). Catalysed by UDP-N-acetylmuramate--alanine ligase: murC (P0M04_03380).
  4-Trimethylammoniobutanal <=> 4-Trimethylammoniobutanoate. 4-Trimethylammoniobutanal + NAD+ + H2O <=> 4-Trimethylammoniobutanoate + NADH + H+ (R03283, EC 1.2.1.3). Catalysed by aldehyde dehydrogenase (NAD+): P0M04_03010, P0M04_04865, P0M04_16280, P0M04_19445.
  2-Carboxy-2,5-dihydro-5-oxofuran-2-acetate <=> 3-Carboxy-cis,cis-muconate (R03307, EC 5.5.1.2). Catalysed by 3-carboxy-cis,cis-muconate cycloisomerase: pcaB (P0M04_23745).
  3-Carboxy-cis,cis-muconate <=> 3,4-Dihydroxybenzoate. 3,4-Dihydroxybenzoate + Oxygen <=> 3-Carboxy-cis,cis-muconate (R01631, EC 1.13.11.3). Catalysed by protocatechuate 3,4-dioxygenase, beta subunit: pcaH (P0M04_23755).
  2-Carboxy-2,5-dihydro-5-oxofuran-2-acetate <=> 2-Oxo-2,3-dihydrofuran-5-acetate. 2-Carboxy-2,5-dihydro-5-oxofuran-2-acetate <=> 2-Oxo-2,3-dihydrofuran-5-acetate + CO2 (R03470, EC 4.1.1.44). Catalysed by 4-carboxymuconolactone decarboxylase: P0M04_12365, P0M04_26465, P0M04_26505, P0M04_30355, P0M04_31890.
  2',3'-Cyclic AMP <=> 3'-AMP. 2',3'-Cyclic AMP + H2O <=> 3'-AMP (R03537, EC 3.1.4.16). Catalysed by 2',3'-cyclic-nucleotide 2'-phosphodiesterase / 3'-nucleotidase: P0M04_27755.
  3'-AMP <=> Adenosine. 3'-AMP + H2O <=> Adenosine + Orthophosphate (R01562, EC 3.1.3.6). Catalysed by 2',3'-cyclic-nucleotide 2'-phosphodiesterase / 3'-nucleotidase: P0M04_27755; 5'/3'-nucleotidase: surE.
  2',3'-Cyclic UMP <=> 3'-UMP. 2',3'-Cyclic UMP + H2O <=> 3'-UMP (R03538, EC 3.1.4.16). Catalysed by 2',3'-cyclic-nucleotide 2'-phosphodiesterase / 3'-nucleotidase: P0M04_27755.
  3'-UMP <=> Uridine. 3'-UMP + H2O <=> Uridine + Orthophosphate (R01877, EC 3.1.3.6). Catalysed by 2',3'-cyclic-nucleotide 2'-phosphodiesterase / 3'-nucleotidase: P0M04_27755; 5'/3'-nucleotidase: surE.
  Cyanate <=> Carbamate. Cyanate + H+ + HCO3- <=> CO2 + Carbamate (R03546, EC 4.2.1.104). Catalysed by cyanate lyase: cynS (P0M04_26980).
  Carbamate <=> Carbamoyl phosphate. ATP + Carbamate <=> ADP + Carbamoyl phosphate (R01395, EC 6.3.5.5). Catalysed by carbamoyl-phosphate synthase large subunit: carB; carbamoyl-phosphate synthase small subunit: carA.
  Hydrogen selenide <=> Selenophosphoric acid. ATP + Hydrogen selenide + H2O <=> AMP + Selenophosphoric acid + Orthophosphate (R03595, EC 2.7.9.3). Catalysed by selenide, water dikinase: selD (P0M04_31395).
  Linoleate <=> Phosphatidylcholine. Phosphatidylcholine + H2O <=> 1-Acyl-sn-glycero-3-phosphocholine + Linoleate (R07064, EC 3.1.1.4). Catalysed by phospholipase A1/A2: P0M04_15005.
  Glutaminyl-tRNA <=> L-Glutamine. ATP + L-Glutamine + tRNA(Gln) <=> AMP + Diphosphate + Glutaminyl-tRNA (R03652, EC 6.1.1.18). Catalysed by glutaminyl-tRNA synthetase: P0M04_01220.
  Aminoacetone <=> Methylglyoxal. Aminoacetone + H2O + Oxygen <=> Methylglyoxal + Ammonia + Hydrogen peroxide (R02529, EC 1.4.3.4). Catalysed by monoamine oxidase: P0M04_22085, P0M04_22090, P0M04_22095.
  Phylloquinone <=> Phylloquinol. Phylloquinone + NADH + H+ <=> Phylloquinol + NAD+ (R03816, EC 1.6.5.2). Catalysed by NAD(P)H dehydrogenase (quinone): P0M04_15895; NAD(P)H dehydrogenase (quinone): P0M04_20210, wrbA.
  Glutaminyl-tRNA <=> L-Glutamyl-tRNA(Gln). Glutaminyl-tRNA + L-Glutamate + Orthophosphate + ADP <=> L-Glutamyl-tRNA(Gln) + L-Glutamine + ATP + H2O (R03905, EC 6.3.5.7). Catalysed by aspartyl-tRNA(Asn)/glutamyl-tRNA(Gln) amidotransferase subunit A: gatA (P0M04_04635); aspartyl-tRNA(Asn)/glutamyl-tRNA(Gln) amidotransferase subunit B: gatB (P0M04_04640); aspartyl-tRNA(Asn)/glutamyl-tRNA(Gln) amidotransferase subunit C: gatC (P0M04_04630).
  2',3'-Cyclic CMP <=> 3'-CMP. 2',3'-Cyclic CMP + H2O <=> 3'-CMP (R03929, EC 3.1.4.16). Catalysed by 2',3'-cyclic-nucleotide 2'-phosphodiesterase / 3'-nucleotidase: P0M04_27755.
  3'-CMP <=> Cytidine. 3'-CMP + H2O <=> Cytidine + Orthophosphate (R02370, EC 3.1.3.6). Catalysed by 2',3'-cyclic-nucleotide 2'-phosphodiesterase / 3'-nucleotidase: P0M04_27755; 5'/3'-nucleotidase: surE.
  Globoside <=> alpha-D-Galactosyl-(1->4)-beta-D-galactosyl-(1->4)-beta-D-glucosyl-(1<->1)-ceramide. alpha-D-Galactosyl-(1->4)-beta-D-galactosyl-(1->4)-beta-D-glucosyl-(1<->1)-ceramide + N-Acetyl-D-galactosamine <=> Globoside + H2O (R04184, EC 3.2.1.52). Catalysed by hexosaminidase: P0M04_05580, P0M04_19935.
  alpha-D-Galactosyl-(1->4)-beta-D-galactosyl-(1->4)-beta-D-glucosyl-(1<->1)-ceramide <=> Lactosylceramide. alpha-D-Galactosyl-(1->4)-beta-D-galactosyl-(1->4)-beta-D-glucosyl-(1<->1)-ceramide + H2O <=> D-Galactose + Lactosylceramide (R03618, EC 3.2.1.22). Catalysed by alpha-galactosidase: P0M04_07675, P0M04_19690, P0M04_31535.
  2-Methylbut-2-enoyl-CoA <=> (S)-2-Methylbutanoyl-CoA. (S)-2-Methylbutanoyl-CoA + Acceptor <=> 2-Methylbut-2-enoyl-CoA + Reduced acceptor (R03172, EC 1.3.8.1, 1.3.8.7). Catalysed by butyryl-CoA dehydrogenase: P0M04_09685; acyl-CoA dehydrogenase: P0M04_27430.
  (1E)-4-Oxobut-1-ene-1,2,4-tricarboxylate <=> (1E,3E)-4-Hydroxybuta-1,3-diene-1,2,4-tricarboxylate (R07839, EC 5.3.2.8). Catalysed by 4-oxalomesaconate tautomerase: P0M04_30035.
  O-1-Alk-1-enyl-2-acyl-sn-glycero-3-phosphoethanolamine <=> 1-Alkenyl-2-acylglycerol. O-1-Alk-1-enyl-2-acyl-sn-glycero-3-phosphoethanolamine + H2O <=> 1-Alkenyl-2-acylglycerol + Ethanolamine phosphate (R07381, EC 3.1.4.3). Catalysed by phospholipase C: P0M04_03880, P0M04_22665.
  4-Carboxy-4-hydroxy-2-oxoadipate <=> (1E)-4-Oxobut-1-ene-1,2,4-tricarboxylate. 4-Carboxy-4-hydroxy-2-oxoadipate <=> (1E)-4-Oxobut-1-ene-1,2,4-tricarboxylate + H2O (R04478, EC 4.2.1.83). Catalysed by 4-oxalmesaconate hydratase: P0M04_30040, P0M04_30105.
  N-Acetyl-D-galactosaminyl-(N-acetylneuraminyl)-D-galactosyl-D-glucosylceramide <=> GM3. N-Acetyl-D-galactosaminyl-(N-acetylneuraminyl)-D-galactosyl-D-glucosylceramide + H2O <=> GM3 + N-Acetyl-D-galactosamine (R04586, EC 3.2.1.52). Catalysed by hexosaminidase: P0M04_05580, P0M04_19935.
  3-(3-Hydroxyphenyl)propanoic acid <=> 3-(2,3-Dihydroxyphenyl)propanoate. 3-(3-Hydroxyphenyl)propanoic acid + Oxygen + NADH + H+ <=> 3-(2,3-Dihydroxyphenyl)propanoate + H2O + NAD+ (R06786, EC 1.14.13.127). Catalysed by 3-(3-hydroxy-phenyl)propionate hydroxylase: P0M04_23860.
  5-Hydroxyindoleacetaldehyde <=> 5-Hydroxyindoleacetate. 5-Hydroxyindoleacetaldehyde + NAD+ + H2O <=> 5-Hydroxyindoleacetate + H+ + NADH (R04903, EC 1.2.1.3). Catalysed by aldehyde dehydrogenase (NAD+): P0M04_03010, P0M04_04865, P0M04_16280, P0M04_19445.
  5-Hydroxykynurenamine <=> 4,6-Dihydroxyquinoline. 5-Hydroxykynurenamine + H2O + Oxygen <=> 4,6-Dihydroxyquinoline + Ammonia + Hydrogen peroxide + H2O (R04908, EC 1.4.3.4). Catalysed by monoamine oxidase: P0M04_22085, P0M04_22090, P0M04_22095.
  5-Hydroxykynurenamine <=> 5-Hydroxykynurenine. 5-Hydroxykynurenamine + CO2 <=> 5-Hydroxykynurenine (R04909, EC 4.1.1.28). Catalysed by aromatic-L-amino-acid/L-tryptophan decarboxylase: P0M04_19200.
  Se-Methyl-L-selenocysteine <=> Methaneselenol. Se-Methyl-L-selenocysteine + H2O <=> Pyruvate + Ammonia + Methaneselenol (R09366, EC 4.4.1.1). Catalysed by cystathionine gamma-lyase: P0M04_00190.
  L-Selenocystathionine <=> Selenohomocysteine. L-Selenocystathionine + H2O <=> Selenohomocysteine + Ammonia + Pyruvate (R04941, EC 4.4.1.13). Catalysed by cysteine-S-conjugate beta-lyase: P0M04_27940.
  Selenohomocysteine <=> L-Selenomethionine. Selenohomocysteine + 5-Methyltetrahydropteroyltri-L-glutamate <=> L-Selenomethionine + Tetrahydropteroyltri-L-glutamate (R09365, EC 2.1.1.14). Catalysed by 5-methyltetrahydropteroyltriglutamate--homocysteine methyltransferase: metE.
  L-Selenomethionine <=> Methaneselenol. L-Selenomethionine + H2O <=> Methaneselenol + Ammonia + 2-Oxobutanoate (R04770, EC 4.4.1.1). Catalysed by cystathionine gamma-lyase: P0M04_00190.
  L-Selenomethionine <=> Selenomethionyl-tRNA(Met). ATP + L-Selenomethionine + tRNA(Met) <=> AMP + Diphosphate + Selenomethionyl-tRNA(Met) (R04773, EC 6.1.1.10). Catalysed by methionyl-tRNA synthetase: metG (P0M04_18925).
  D-Urobilinogen <=> Bilirubin beta-diglucuronide. Bilirubin beta-diglucuronide + 2 H2O + 3 Reduced acceptor <=> D-Urobilinogen + 2 D-Glucuronate + 3 Acceptor (R04979, EC 3.2.1.31). Catalysed by beta-glucuronidase: P0M04_06120.
  GA2 <=> Lactosylceramide. GA2 + H2O <=> Lactosylceramide + N-Acetyl-D-galactosamine (R03492, EC 3.2.1.52). Catalysed by hexosaminidase: P0M04_05580, P0M04_19935.
  2',3'-Cyclic GMP <=> Guanosine 3'-phosphate. 2',3'-Cyclic GMP + H2O <=> Guanosine 3'-phosphate (R05135, EC 3.1.4.16). Catalysed by 2',3'-cyclic-nucleotide 2'-phosphodiesterase / 3'-nucleotidase: P0M04_27755.
  Guanosine 3'-phosphate <=> Guanosine. Guanosine 3'-phosphate + H2O <=> Guanosine + Orthophosphate (R02148, EC 3.1.3.6). Catalysed by 2',3'-cyclic-nucleotide 2'-phosphodiesterase / 3'-nucleotidase: P0M04_27755; 5'/3'-nucleotidase: surE.
  Ethanol <=> Acetaldehyde. Ethanol + 2 Ferricytochrome c <=> 2 Ferrocytochrome c + Acetaldehyde + 2 H+ (R05198, EC 1.1.2.8). Catalysed by alcohol dehydrogenase (cytochrome c): P0M04_04950.
  trans-3-Chloroacrylic acid <=> trans-3-Chloroallyl aldehyde. trans-3-Chloroallyl aldehyde + H2O <=> trans-3-Chloroacrylic acid + 2 H+ (R05237, EC 1.2.1.3). Catalysed by aldehyde dehydrogenase (NAD+): P0M04_03010, P0M04_04865, P0M04_16280, P0M04_19445.
  trans-3-Chloroallyl aldehyde <=> trans-3-Chloro-2-propene-1-ol. trans-3-Chloro-2-propene-1-ol + NAD+ <=> trans-3-Chloroallyl aldehyde + NADH + H+ (R05233, EC 1.1.1.1). Catalysed by S-(hydroxymethyl)glutathione dehydrogenase / alcohol dehydrogenase: P0M04_04235.
  cis-3-Chloroacrylic acid <=> cis-3-Chloroallyl aldehyde. cis-3-Chloroallyl aldehyde + H2O <=> cis-3-Chloroacrylic acid + 2 H+ (R05238, EC 1.2.1.3). Catalysed by aldehyde dehydrogenase (NAD+): P0M04_03010, P0M04_04865, P0M04_16280, P0M04_19445.
  cis-3-Chloroallyl aldehyde <=> cis-3-Chloro-2-propene-1-ol. cis-3-Chloro-2-propene-1-ol + NAD+ <=> cis-3-Chloroallyl aldehyde + NADH + H+ (R05234, EC 1.1.1.1). Catalysed by S-(hydroxymethyl)glutathione dehydrogenase / alcohol dehydrogenase: P0M04_04235.
  Chloroacetic acid <=> Chloroacetaldehyde. Chloroacetaldehyde + NAD+ + H2O <=> Chloroacetic acid + NADH + H+ (R05286, EC 1.2.1.3). Catalysed by aldehyde dehydrogenase (NAD+): P0M04_03010, P0M04_04865, P0M04_16280, P0M04_19445.
  Chloroacetaldehyde <=> 2-Chloroethanol. 2-Chloroethanol + 2 Ferricytochrome c <=> Chloroacetaldehyde + 2 Ferrocytochrome c + 2 H+ (R05285, EC 1.1.2.8). Catalysed by alcohol dehydrogenase (cytochrome c): P0M04_04950.
  Chloroacetic acid <=> Glycolate. Chloroacetic acid + H2O <=> Glycolate + Hydrochloric acid (R05287, EC 3.8.1.2). Catalysed by 2-haloacid dehalogenase: P0M04_03490, P0M04_16285, P0M04_16325.
  2-Chloromaleylacetate <=> 2-Maleylacetate. 2-Chloromaleylacetate + NADH <=> 2-Maleylacetate + NAD+ + Cl- (R05355, EC 1.3.1.32). Catalysed by maleylacetate reductase: P0M04_19450.
  cis-2-Chloro-4-carboxymethylenebut-2-en-1,4-olide <=> 2-Chloromaleylacetate. cis-2-Chloro-4-carboxymethylenebut-2-en-1,4-olide + H2O <=> 2-Chloromaleylacetate (R05511, EC 3.1.1.45). Catalysed by carboxymethylenebutenolidase: P0M04_02035, P0M04_03520, P0M04_04150.
  4-Chlorocatechol <=> 5-Chloro-2-hydroxymuconic semialdehyde. 4-Chlorocatechol + Oxygen <=> 5-Chloro-2-hydroxymuconic semialdehyde (R05406, EC 1.13.11.2). Catalysed by catechol 2,3-dioxygenase: P0M04_30650.
  D-Galactarate <=> 5-Dehydro-4-deoxy-D-glucarate. D-Galactarate <=> 5-Dehydro-4-deoxy-D-glucarate + H2O (R05608, EC 4.2.1.42). Catalysed by galactarate dehydratase: garD (P0M04_19915).
  L-Allothreonine <=> Glycine. L-Allothreonine <=> Glycine + Acetaldehyde (R06171, EC 4.1.2.48). Catalysed by threonine aldolase: ltaE.
  (R,R)-Tartaric acid <=> 2-Hydroxy-3-oxosuccinate. (R,R)-Tartaric acid + NAD+ <=> 2-Hydroxy-3-oxosuccinate + NADH + H+ (R06180, EC 1.1.1.93). Catalysed by tartrate dehydrogenase/decarboxylase / D-malate dehydrogenase: P0M04_16255, P0M04_17695, P0M04_19670.
  1-(1-Alkenyl)-sn-glycero-3-phosphoethanolamine <=> O-1-Alk-1-enyl-2-acyl-sn-glycero-3-phosphoethanolamine. O-1-Alk-1-enyl-2-acyl-sn-glycero-3-phosphoethanolamine + H2O <=> 1-(1-Alkenyl)-sn-glycero-3-phosphoethanolamine + Carboxylate (R07379, EC 3.1.1.4). Catalysed by phospholipase A1/A2: P0M04_15005.
  2-Fluorobenzoate <=> 2-Fluorocyclohexadiene-cis,cis-1,2-diol-1-carboxylate. 2-Fluorobenzoate + NADH + H+ + Oxygen <=> 2-Fluorocyclohexadiene-cis,cis-1,2-diol-1-carboxylate + NAD+ (R08100, EC 1.14.12.10). Catalysed by benzoate/toluate 1,2-dioxygenase subunit alpha: benA; benzoate/toluate 1,2-dioxygenase subunit beta: benB; benzoate/toluate 1,2-dioxygenase reductase component: benC.
  3-Fluorobenzoate <=> 5-Fluorocyclohexadiene-cis,cis-1,2-diol-1-carboxylate. 3-Fluorobenzoate + NADH + H+ + Oxygen <=> 5-Fluorocyclohexadiene-cis,cis-1,2-diol-1-carboxylate + NAD+ (R08109, EC 1.14.12.10). Catalysed by benzoate/toluate 1,2-dioxygenase subunit alpha: benA; benzoate/toluate 1,2-dioxygenase subunit beta: benB; benzoate/toluate 1,2-dioxygenase reductase component: benC.
  5-Fluorocyclohexadiene-cis,cis-1,2-diol-1-carboxylate <=> 4-Fluorocatechol. 5-Fluorocyclohexadiene-cis,cis-1,2-diol-1-carboxylate + NAD+ <=> 4-Fluorocatechol + NADH + CO2 + H+ (R08112, EC 1.3.1.25). Catalysed by dihydroxycyclohexadiene carboxylate dehydrogenase: benD.
  4-Fluorocatechol <=> 3-Fluoro-cis,cis-muconate. 4-Fluorocatechol + Oxygen <=> 3-Fluoro-cis,cis-muconate (R08115, EC 1.13.11.1). Catalysed by catechol 1,2-dioxygenase: catA.
  3-Fluoro-cis,cis-muconate <=> 4-Fluoromuconolactone (R08116, EC 5.5.1.1). Catalysed by muconate cycloisomerase: P0M04_19650.
  4-Fluoromuconolactone <=> 2-Maleylacetate. 4-Fluoromuconolactone + H2O <=> 2-Maleylacetate + Hydrofluoric acid (R08121, EC 3.1.1.45). Catalysed by carboxymethylenebutenolidase: P0M04_02035, P0M04_03520, P0M04_04150.
  4-Fluorobenzoate <=> 4-Fluorocyclohexadiene-cis,cis-1,2-diol-1-carboxylate. 4-Fluorobenzoate + NADH + H+ + Oxygen <=> 4-Fluorocyclohexadiene-cis,cis-1,2-diol-1-carboxylate + NAD+ (R08110, EC 1.14.12.10). Catalysed by benzoate/toluate 1,2-dioxygenase subunit alpha: benA; benzoate/toluate 1,2-dioxygenase subunit beta: benB; benzoate/toluate 1,2-dioxygenase reductase component: benC.
  4-Fluorocyclohexadiene-cis,cis-1,2-diol-1-carboxylate <=> 4-Fluorocatechol. 4-Fluorocyclohexadiene-cis,cis-1,2-diol-1-carboxylate + NAD+ <=> 4-Fluorocatechol + NADH + CO2 + H+ (R08113, EC 1.3.1.25). Catalysed by dihydroxycyclohexadiene carboxylate dehydrogenase: benD.
  Linamarin <=> Acetone cyanohydrin. Linamarin + H2O <=> Acetone cyanohydrin + beta-D-Glucose (R10040, EC 3.2.1.21). Catalysed by beta-glucosidase: P0M04_04360, P0M04_07685, P0M04_15800, P0M04_20975, P0M04_21025, P0M04_22505, P0M04_23460, P0M04_23535, P0M04_24330, P0M04_24810, P0M04_25530, P0M04_29765, P0M04_31905; beta-glucosidase: P0M04_23520, P0M04_23865, P0M04_25525, P0M04_29140.
  2-Furoate <=> 2-Furoyl-CoA. ATP + 2-Furoate + CoA <=> AMP + Diphosphate + 2-Furoyl-CoA (R02986, EC 6.2.1.31). Catalysed by 2-furoate---CoA ligase: P0M04_26580.
  2-Furoyl-CoA <=> S-(5-Hydroxy-2-furoyl)-CoA. 2-Furoyl-CoA + Acceptor + H2O <=> S-(5-Hydroxy-2-furoyl)-CoA + Reduced acceptor (R02987, EC 1.3.99.8). Catalysed by 2-furoyl-CoA dehydrogenase large subunit: P0M04_26565; 2-furoyl-CoA dehydrogenase FAD binding subunit: P0M04_26570; 2-furoyl-CoA dehydrogenase 2Fe-2S iron sulfur subunit: P0M04_26575.
  2-Oxoglutaryl-CoA <=> 2-Oxoglutarate. 2-Oxoglutaryl-CoA + H2O <=> 2-Oxoglutarate + CoA (R10210). Catalysed by 2-oxoglutaroyl-CoA hydrolase: P0M04_26595.
  2-Dehydro-3-deoxy-L-fuconate <=> 2,4-Diketo-3-deoxy-L-fuconate. 2-Dehydro-3-deoxy-L-fuconate + NAD+ <=> 2,4-Diketo-3-deoxy-L-fuconate + NADH + H+ (R10690, EC 1.1.1.434). Catalysed by 2-dehydro-3-deoxy-L-fuconate 4-dehydrogenase: P0M04_23680.
  Propan-2-ol <=> Acetone. Propan-2-ol + NAD+ <=> Acetone + NADH + H+ (R10703, EC 1.1.1.-). Catalysed by alcohol dehydrogenase: P0M04_19370.
  L-Allothreonine <=> L-2-Amino-3-oxobutanoic acid. L-Allothreonine + NADP+ <=> L-2-Amino-3-oxobutanoic acid + NADPH + H+ (R10851, EC 1.1.1.381). Catalysed by 3-hydroxy acid dehydrogenase / malonic semialdehyde reductase: P0M04_32515.
  (S)-2-Aminobutanoate <=> 2-Oxobutanoate. (S)-2-Aminobutanoate + 2-Oxoglutarate <=> 2-Oxobutanoate + L-Glutamate (R10991, EC 2.6.1.42). Catalysed by branched-chain amino acid aminotransferase: P0M04_32225.
  (S)-2-Aminobutanoate <=> gamma-L-Glutamyl-L-2-aminobutyrate. ATP + L-Glutamate + (S)-2-Aminobutanoate <=> ADP + Orthophosphate + gamma-L-Glutamyl-L-2-aminobutyrate (R10993, EC 6.3.2.2). Catalysed by glutamate---cysteine ligase: gshA.
  gamma-L-Glutamyl-L-2-aminobutyrate <=> Ophthalmate. ATP + gamma-L-Glutamyl-L-2-aminobutyrate + Glycine <=> ADP + Orthophosphate + Ophthalmate (R10994, EC 6.3.2.3). Catalysed by glutathione synthase: gshB.
  Dextran <=> Isomaltose (R11309, EC 3.2.1.11). Catalysed by dextranase: P0M04_14470.
  H. pylori KDO2-lipid IVA <=> Stearoyl-KDO2-lipid IVA. Octadecanoyl-[acyl-carrier protein] + H. pylori KDO2-lipid IVA <=> Stearoyl-KDO2-lipid IVA + Acyl-carrier protein (R12193, EC 2.3.1.-). Catalysed by Kdo2-lipid IVA lauroyltransferase/acyltransferase: P0M04_07795, P0M04_07800.
  Acyl-[acyl-carrier protein] <=> Acyl phosphate. Acyl-[acyl-carrier protein] + Orthophosphate <=> Acyl phosphate + Acyl-carrier protein (R12240, EC 2.3.1.274). Catalysed by phosphate acyltransferase: plsX (P0M04_19145).
  Daidzin <=> Daidzein. Daidzin + H2O <=> Daidzein + beta-D-Glucose (R13051, EC 3.2.1.21). Catalysed by beta-glucosidase: P0M04_04360, P0M04_07685, P0M04_15800, P0M04_20975, P0M04_21025, P0M04_22505, P0M04_23460, P0M04_23535, P0M04_24330, P0M04_24810, P0M04_25530, P0M04_29765, P0M04_31905; beta-glucosidase: P0M04_23520, P0M04_23865, P0M04_25525, P0M04_29140.
  Acyl-[acyl-carrier protein] + Malonyl-[acyl-carrier protein] <=> 3-Oxoacyl-[acyl-carrier protein] + CO2 + Acyl-carrier protein (R02768, EC 2.3.1.179, 2.3.1.41). Catalysed by 3-oxoacyl-[acyl-carrier-protein] synthase I: P0M04_21395; 3-oxoacyl-[acyl-carrier-protein] synthase II: fabF, P0M04_21410, P0M04_31615.

## Other genes on the map
  ccoN (P0M04_20310): cytochrome-c oxidase, cbb3-type subunit I [K00404; EC 7.1.1.9]
  ccoO (P0M04_20315): cytochrome-c oxidase, cbb3-type subunit II [K00405]
  ccoP (P0M04_20325): cytochrome-c oxidase, cbb3-type subunit III [K00406]
  P0M04_20320: cbb3-type cytochrome c oxidase subunit 3 [K00407]
  petA (P0M04_07995): ubiquinol-cytochrome c reductase iron-sulfur subunit [K00411; EC 7.1.1.8]
  P0M04_08000: cytochrome bc complex cytochrome b subunit [K00412]
  P0M04_08005: cytochrome c1 [K00413]
  P0M04_14675: fatty acid desaturase [K00507; EC 1.14.19.1]
  atpB (P0M04_08870): F0F1 ATP synthase subunit A [K02108]
  P0M04_08860: F0F1 ATP synthase subunit B [K02109]
  atpE (P0M04_08865): F0F1 ATP synthase subunit C [K02110]
  atpA (P0M04_08850): F0F1 ATP synthase subunit alpha [K02111; EC 7.1.2.2, 7.2.2.1]
  atpD (P0M04_08840): F0F1 ATP synthase subunit beta [K02112; EC 7.1.2.2, 7.2.2.1]
  P0M04_08855: F0F1 ATP synthase subunit delta [K02113]
  P0M04_08835: F0F1 ATP synthase subunit epsilon [K02114]
  atpG (P0M04_08845): F0F1 ATP synthase subunit gamma [K02115]
  P0M04_03720: cytochrome c oxidase assembly protein [K02258]
  ctaD (P0M04_03730): cytochrome c oxidase subunit I [K02274; EC 7.1.1.9]
  ctaD (P0M04_24920): cytochrome c oxidase subunit I [K02274; EC 7.1.1.9]
  ctaD (P0M04_27195): cytochrome c oxidase subunit I [K02274; EC 7.1.1.9]
  coxB (P0M04_03735): cytochrome c oxidase subunit II [K02275; EC 7.1.1.9]
  P0M04_06300: c-type cytochrome [K02275; EC 7.1.1.9]
  P0M04_03710: cytochrome c oxidase subunit 3 [K02276; EC 7.1.1.9]
  P0M04_24925: cytochrome c oxidase subunit 3 [K02276; EC 7.1.1.9]
  cyoC (P0M04_25945): cytochrome o ubiquinol oxidase subunit III [K02299]
  cyoD (P0M04_25950): cytochrome o ubiquinol oxidase subunit IV [K02300]
  waaC (P0M04_12995): lipopolysaccharide heptosyltransferase I [K02841; EC 2.4.99.23]
  waaF (P0M04_13590): lipopolysaccharide heptosyltransferase II [K02843; EC 2.4.99.24]
  P0M04_03415: penicillin-binding protein 2 [K03587; EC 3.4.16.4]
  mtgA (P0M04_12860): monofunctional biosynthetic peptidoglycan transglycosylase [K03814; EC 2.4.99.28]
  P0M04_23915: aromatic ring-hydroxylating dioxygenase subunit alpha [K03862; EC 1.14.13.82]
  P0M04_21145: PDR/VanB family oxidoreductase [K03863]
  P0M04_23920: PDR/VanB family oxidoreductase [K03863]
  P0M04_23005: NAD(P)/FAD-dependent oxidoreductase [K03885; EC 1.6.5.9]
  P0M04_28655: NAD(P)/FAD-dependent oxidoreductase [K03885; EC 1.6.5.9]
  P0M04_06915: penicillin-binding protein 1A [K05366; EC 2.4.99.28, 3.4.16.4]
  P0M04_26030: PBP1A family penicillin-binding protein [K05366; EC 2.4.99.28, 3.4.16.4]
  P0M04_27800: penicillin-binding protein 1A [K05366; EC 2.4.99.28, 3.4.16.4]
  pbpC (P0M04_32580): penicillin-binding protein 1C [K05367; EC 2.4.99.28]
  mrdA (P0M04_04610): penicillin-binding protein 2 [K05515; EC 3.4.16.4]
  P0M04_10505: D-alanyl-D-alanine carboxypeptidase [K07258; EC 3.4.16.4]
  dacB (P0M04_09590): D-alanyl-D-alanine carboxypeptidase/D-alanyl-D-alanine-endopeptidase [K07259; EC 3.4.16.4, 3.4.21.-]
  P0M04_12340: cache domain-containing protein [K08738]
  P0M04_14230: c-type cytochrome [K08738]
  P0M04_30600: cytochrome C [K08738]
  P0M04_31860: cytochrome c family protein [K08738]
  ctaD (P0M04_06295): cytochrome c oxidase subunit I [K15408; EC 7.1.1.9]
  P0M04_22615: SCP2 sterol-binding domain-containing protein [K24843]

Name of this pathway: Metabolic pathways - Telluria mixta
KEGG pathway tmj01100

## Modules complete in this genome
  Valine/isoleucine biosynthesis, pyruvate => valine / 2-oxobutanoate => isoleucine (M00019)
  Serine biosynthesis, glycerate-3P => serine (M00020)
  Shikimate pathway, phosphoenolpyruvate + erythrose-4P => chorismate (M00022)
  Tryptophan biosynthesis, chorismate => tryptophan (M00023)
  Phenylalanine biosynthesis, chorismate => phenylpyruvate => phenylalanine (M00024)
  Tyrosine biosynthesis, chorismate => HPP => tyrosine (M00025)
  Riboflavin biosynthesis, plants and bacteria, GTP => riboflavin/FMN/FAD (M00125)
  Tetrahydrofolate biosynthesis, GTP => THF (M00126)
  Histidine biosynthesis, PRPP => histidine (M00026)
  Pyrimidine degradation, uracil => beta-alanine, thymine => 3-aminoisobutanoate (M00046)
  De novo purine biosynthesis, PRPP + glutamine => IMP (M00048)
  Adenine ribonucleotide biosynthesis, IMP => ADP,ATP (M00049)
  Guanine ribonucleotide biosynthesis, IMP => GDP,GTP (M00050)
  Pyrimidine ribonucleotide biosynthesis, UMP => UDP/UTP,CDP/CTP (M00052)
  Cytochrome c oxidase, cbb3-type (M00156)
  Deoxyribonucleotide biosynthesis, ADP/GDP/CDP/UDP => dATP/dGTP/dCTP/dUTP (M00053)
  Leucine degradation, leucine => acetoacetate + acetyl-CoA (M00036)
  beta-Oxidation, acyl-CoA synthesis (M00086)
  CMP-KDO biosynthesis, ribulose-5P => CMP-KDO (M00063)
  Cysteine biosynthesis, homocysteine + serine => cysteine (M00338)
  Tyrosine degradation, tyrosine => homogentisate (M00044)
  Histidine degradation, histidine => N-formiminoglutamate => glutamate (M00045)
  NADH:quinone oxidoreductase, prokaryotes (M00144)
  Succinate dehydrogenase, prokaryotes (M00149)
  Citrate cycle, first carbon oxidation, oxaloacetate => 2-oxoglutarate (M00010)
  Citrate cycle, second carbon oxidation, 2-oxoglutarate => oxaloacetate (M00011)
  Glyoxylate cycle (M00012)
  Glycolysis, core module involving three-carbon compounds (M00002)
  Gluconeogenesis, oxaloacetate => fructose-6P (M00003)
  PRPP biosynthesis, ribose-5P => PRPP (M00005)
  Glycolysis (Embden-Meyerhof pathway), glucose => pyruvate (M00001)
  NAD biosynthesis, aspartate => quinolinate => NAD (M00115)
  Ubiquinone biosynthesis, prokaryotes, chorismate (+ polyprenyl-PP) => ubiquinol (M00117)
  Glutathione biosynthesis, glutamate => glutathione (M00118)
  Pentose phosphate pathway, non-oxidative phase, fructose-6P => ribose-5P (M00007)
  Entner-Doudoroff pathway, glucose-6P => glyceraldehyde-3P + pyruvate (M00008)
  Citrate cycle (TCA cycle, Krebs cycle) (M00009)
  Proline biosynthesis, glutamate => proline (M00015)
  Lysine biosynthesis, succinyl-DAP pathway, aspartate => lysine (M00016)
  Threonine biosynthesis, aspartate => homoserine => threonine (M00018)
  Coenzyme A biosynthesis, pantothenate => CoA (M00120)
  Heme biosynthesis, plants and bacteria, glutamate => heme (M00121)
  Biotin biosynthesis, pimeloyl-ACP/CoA => biotin (M00123)
  Lycopene biosynthesis, geranylgeranyl-PP => lycopene (M00097)
  Cytochrome bc1 complex respiratory unit (M00151)
  Cytochrome c oxidase, prokaryotes (M00155)
  Benzene degradation, benzene => catechol (M00548)
  UDP-Glc biosynthesis, Glc => UDP-Glc (M00549)
  Galactonate degradation, De Ley-Doudoroff pathway, galactonate => glycerate-3P (M00552)
  Betaine biosynthesis, choline => betaine (M00555)
  Glycine cleavage system (M00621)
  Galactose degradation, Leloir pathway, galactose => alpha-D-glucose-1P (M00632)
  Cytochrome o ubiquinol oxidase (M00417)
  UDP-Gal biosynthesis, Gal => UDP-Gal (M00554)
  Dissimilatory nitrate reduction, nitrate => ammonia (M00530)
  Benzoate degradation, benzoate => catechol / methylbenzoate => methylcatechol (M00551)
  Catechol ortho-cleavage, catechol => 3-oxoadipate (M00568)
  Isoleucine biosynthesis, threonine => 2-oxobutanoate => isoleucine (M00570)
  Galacturonate degradation, bacteria, galacturonate => pyruvate + glyceraldehyde-3P (M00631)
  Catechol meta-cleavage, catechol => acetyl-CoA / 4-methylcatechol => propanoyl-CoA (M00569)
  F-type ATPase, prokaryotes and chloroplasts (M00157)
  Phosphate acetyltransferase-acetate kinase pathway, acetyl-CoA => acetate (M00579)
  Leucine biosynthesis, 2-oxoisovalerate => 2-oxoisocaproate (M00432)
  Fatty acid biosynthesis, initiation (M00082)
  Fatty acid biosynthesis, elongation (M00083)
  CAM (Crassulacean acid metabolism), dark (M00168)
  Pyruvate oxidation, pyruvate => acetyl-CoA (M00307)
  Phosphatidylethanolamine (PE) biosynthesis, PA => PS => PE (M00093)
  Arginine biosynthesis, ornithine => arginine (M00844)
  Arginine succinyltransferase pathway, arginine => glutamate (M00879)
  Lipoic acid biosynthesis, plants and bacteria, octanoyl-ACP => dihydrolipoyl-E2/H (M00881)
  Molybdenum cofactor biosynthesis, GTP => molybdenum cofactor (M00880)
  Pyrimidine deoxyribonucleotide biosynthesis, UDP => dTTP (M00938)
  Hydroxyproline degradation, trans-4-hydroxy-L-proline => 2-oxoglutarate (M00948)
  Proline degradation, proline => glutamate (M00970)
  Guanine ribonucleotide degradation, GMP => Urate (M00959)
  UDP-GlcNAc biosynthesis, prokaryotes, Fru-6P => UDP-GlcNAc (M00909)
  Adenine ribonucleotide degradation, AMP => Urate (M00958)
  Ubiquinone biosynthesis, O2-independent, prokaryotes, chorismate (+ polyprenyl-PP) => ubiquinol (M00989)
  UDP-MurNAc biosynthesis, Fru-6P => UDP-MurNAc (M00995)
  GDP-L-Fuc biosynthesis, GDP-Man => GDP-L-Fuc (M01016)
  PreQ1 biosynthesis, GTP => 7-Aminomethyl-7-deazaguanine (M00988)
  UDP-GlcA/GalA biosynthesis, UDP-Glc => UDP-GlcA => UDP-GalA (M00999)
  UDP-ManNAc3NAcA biosynthesis, UDP-GlcNAc => UDP-ManNAc3NAcA (M01035)
  UDP-ManNAcA biosynthesis, UDP-GlcNAc => UDP-ManNAcA (M01014)
  UDP-MurNAc biosynthesis, anhMurNAc => UDP-MurNAc (M00996)
  UDP-Galf biosynthesis, UDP-Glc => UDP-Galf (M01004)
  Zeaxanthin biosynthesis, lycopene => beta-carotene => zeaxanthin (M01045)
  Methylcitrate cycle (M00982)
  GDP-Man biosynthesis, Fru-6P => GDP-Man (M01000)
  GDP-6-deoxy-Tal biosynthesis, GDP-Man => GDP-6-deoxy-Tal (M01019)

## Related pathways
  Glycolysis / Gluconeogenesis; Citrate cycle (TCA cycle); Pentose phosphate pathway; Pentose and glucuronate interconversions; Fructose and mannose metabolism; Galactose metabolism; Ascorbate and aldarate metabolism; Fatty acid biosynthesis; Fatty acid degradation; Ubiquinone and other terpenoid-quinone biosynthesis; Oxidative phosphorylation; Arginine biosynthesis; Purine metabolism; Pyrimidine metabolism; Alanine, aspartate and glutamate metabolism; Glycine, serine and threonine metabolism; Monobactam biosynthesis; Cysteine and methionine metabolism; Valine, leucine and isoleucine degradation; Valine, leucine and isoleucine biosynthesis; Lysine biosynthesis; Lysine degradation; Penicillin and cephalosporin biosynthesis; Arginine and proline metabolism; Carbapenem biosynthesis; Histidine metabolism; Tyrosine metabolism; Phenylalanine metabolism; Chlorocyclohexane and chlorobenzene degradation; Benzoate degradation; Fluorobenzoate degradation; Furfural degradation; Tryptophan metabolism; Phenylalanine, tyrosine and tryptophan biosynthesis; Novobiocin biosynthesis; beta-Alanine metabolism; Taurine and hypotaurine metabolism; Selenocompound metabolism; Cyanoamino acid metabolism; D-Amino acid metabolism; Glutathione metabolism; Starch and sucrose metabolism; Other glycan degradation; Amino sugar and nucleotide sugar metabolism; Streptomycin biosynthesis; Polyketide sugar unit biosynthesis; Acarbose and validamycin biosynthesis; Lipopolysaccharide biosynthesis; O-Antigen nucleotide sugar biosynthesis; Exopolysaccharide biosynthesis; Peptidoglycan biosynthesis; Teichoic acid biosynthesis; Glycerolipid metabolism; Inositol phosphate metabolism; Glycerophospholipid metabolism; Ether lipid metabolism; alpha-Linolenic acid metabolism; Sphingolipid metabolism; Pyruvate metabolism; Dioxin degradation; Xylene degradation; Toluene degradation; Chloroalkane and chloroalkene degradation; Naphthalene degradation; Aminobenzoate degradation; Glyoxylate and dicarboxylate metabolism; Nitrotoluene degradation; Propanoate metabolism; Styrene degradation; Butanoate metabolism; C5-Branched dibasic acid metabolism; One carbon pool by folate; Methane metabolism; Carbon fixation by Calvin cycle; Other carbon fixation pathways; Thiamine metabolism; Riboflavin metabolism; Vitamin B6 metabolism; Nicotinate and nicotinamide metabolism; Pantothenate and CoA biosynthesis; Biotin metabolism; Lipoic acid metabolism; Folate biosynthesis; Atrazine degradation; Porphyrin metabolism; Terpenoid backbone biosynthesis; Limonene degradation; Carotenoid biosynthesis; Pinene, camphor and geraniol degradation; Sesquiterpenoid and triterpenoid biosynthesis; Nitrogen metabolism; Sulfur metabolism; Caprolactam degradation; Degradation of flavonoids; Biosynthesis of various alkaloids; Biosynthesis of various plant secondary metabolites; Biosynthesis of unsaturated fatty acids
